Cardiolipin Biosynthesis CL(i-12:0/a-13:0/i-19:0/i-19:0)[rac] (SMP0357278)

Organism: Homo sapiens
Category: Metabolite Pathway / Metabolic

Summary
Cardiolipin (CL) is an important component of the inner mitochondrial membrane where it constitutes about 20% of the total lipid composition. It is essential for the optimal function of numerous enzymes that are involved in mitochondrial energy metabolism (Wikipedia). Cardiolipin biosynthesis occurs mainly in the mitochondria, but there also exists an alternative synthesis route for CDP-diacylglycerol that takes place in the endoplasmic reticulum. This second route may supplement this pathway. All membrane-localized enzymes are coloured dark green in the image. First, dihydroxyacetone phosphate (or glycerone phosphate) from glycolysis is used by the cytosolic enzyme glycerol-3-phosphate dehydrogenase [NAD(+)] to synthesize sn-glycerol 3-phosphate. Second, the mitochondrial outer membrane enzyme glycerol-3-phosphate acyltransferase esterifies an acyl-group to the sn-1 position of sn-glycerol 3-phosphate to form 1-acyl-sn-glycerol 3-phosphate (lysophosphatidic acid or LPA). Third, the enzyme 1-acyl-sn-glycerol-3-phosphate acyltransferase converts LPA into phosphatidic acid (PA or 1,2-diacyl-sn-glycerol 3-phosphate) by esterifying an acyl-group to the sn-2 position of the glycerol backbone. PA is then transferred to the inner mitochondrial membrane to continue cardiolipin synthesis. Fourth, magnesium-dependent phosphatidate cytidylyltransferase catalyzes the conversion of PA into CDP-diacylglycerol. Fifth, CDP-diacylglycerol--glycerol-3-phosphate 3-phosphatidyltransferase synthesizes phosphatidylglycerophosphate (PGP). Sixth, phosphatidylglycerophosphatase and protein-tyrosine phosphatase dephosphorylates PGP to form phosphatidylglycerol (PG). Last, cardiolipin synthase catalyzes the synthesis of cardiolipin by transferring a phosphatidyl group from a second CDP-diacylglycerol to PG. It requires a divalent metal cation cofactor.

Proteins
Glycerol-3-phosphate dehydrogenase [NAD(+)], cytoplasmic (GPD1, P21695); 1-Acyl-sn-glycerol-3-phosphate acyltransferase epsilon (AGPAT5, Q9NUQ2); Phosphatidate cytidylyltransferase 2 (CDS2, O95674); CDP-diacylglycerol--glycerol-3-phosphate 3-phosphatidyltransferase, mitochondrial (PGS1, Q32NB8); Phosphatidylglycerophosphatase and protein-tyrosine phosphatase 1 (PTPMT1, Q8WUK0); Cardiolipin synthase (CRLS1, Q9UJA2); Glycerol-3-phosphate acyltransferase

Genes in the diagram
GPAM

Metabolites
Anteisotridecanoyl-CoA; CDP-DG(i-12:0/a-13:0); CDP-DG(i-19:0/i-19:0); Coenzyme A; Cytidine monophosphate; Cytidine triphosphate; Dihydroxyacetone phosphate; Glycerol 3-phosphate; Hydrogen Ion; Isododecanoyl-CoA; LysoPA(i-12:0/0:0); NAD; NADH; PA(i-12:0/a-13:0); PG(16:0/16:0); PGP(i-12:0/a-13:0); Phosphate; Pyrophosphate; Water

Reactions among these elements
1. Dihydroxyacetone phosphate + NADH => Glycerol 3-phosphate + NAD; catalyst: Glycerol-3-phosphate dehydrogenase [NAD(+)], cytoplasmic (GPD1)
2. Isododecanoyl-CoA + Glycerol 3-phosphate => Coenzyme A + LysoPA(i-12:0/0:0); catalyst: Glycerol-3-phosphate acyltransferase (GPAM)
3. LysoPA(i-12:0/0:0) + Anteisotridecanoyl-CoA => PA(i-12:0/a-13:0) + Coenzyme A; catalyst: 1-Acyl-sn-glycerol-3-phosphate acyltransferase epsilon (AGPAT5)
4. Cytidine triphosphate + PA(i-12:0/a-13:0) => Pyrophosphate + CDP-DG(i-12:0/a-13:0); catalyst: Phosphatidate cytidylyltransferase 2 (CDS2)
5. CDP-DG(i-12:0/a-13:0) + Glycerol 3-phosphate => PGP(i-12:0/a-13:0) + Cytidine monophosphate; catalyst: CDP-diacylglycerol--glycerol-3-phosphate 3-phosphatidyltransferase, mitochondrial (PGS1)

References
PMID 16678169, PMID 21173190, PMID 22409430, PMID 16460752, PMID 24549054, PMID 7772607, PMID 14702039, PMID 17974005